Carbon metabolism - Anaerotignum propionicum
KEGG pathway cpro01200
Organism: Anaerotignum propionicum (Prokaryotes > Bacteria > Clostridia > Anaerotignum)
Genes are placed on KEGG's reference pathway by orthology. The organism may not use every step.
Class: Pathway map

Carbon metabolism is the most basic aspect of life. This map presents an overall view of central carbon metabolism, where the number of carbons is shown for each compound denoted by a circle, excluding a cofactor (CoA, CoM, THF, or THMPT) that is replaced by an asterisk. The map contains carbon utilization pathways of glycolysis (map00010), pentose phosphate pathway (map00030), and citrate cycle (map00020), and six known carbon fixation pathways (map00710 and map00720) as well as some pathways of methane metabolism (map00680). The six carbon fixation pathways are: (1) reductive pentose phosphate cycle (Calvin cycle) in plants and cyanobacteria that perform oxygenic photosynthesis, (2) reductive citrate cycle in photosynthetic green sulfur bacteria and some chemolithoautotrophs, (3) 3-hydroxypropionate bi-cycle in photosynthetic green nonsulfur bacteria, two variants of 4-hydroxybutyrate pathways in Crenarchaeota called (4) hydroxypropionate-hydroxybutyrate cycle and (5) dicarboxylate-hydroxybutyrate cycle, and (6) reductive acetyl-CoA pathway in methanogenic bacteria.

Glycolysis (Embden-Meyerhof pathway), glucose => pyruvate (module M00001, complete in this genome):
1) alpha-D-Glucose => alpha-D-Glucose 6-phosphate. ATP + alpha-D-Glucose <=> ADP + alpha-D-Glucose 6-phosphate (R01786, EC 2.7.1.2). Catalysed by glucokinase: glcK_1 (CPRO_06860), glcK_2 (CPRO_09890).
2) alpha-D-Glucose 6-phosphate <=> D-Fructose 6-phosphate (R13199, EC 5.3.1.9). Catalysed by glucose-6-phosphate isomerase: pgi (CPRO_27570).
3) D-Fructose 6-phosphate => D-Fructose 1,6-bisphosphate. ATP + D-Fructose 6-phosphate <=> ADP + D-Fructose 1,6-bisphosphate (R00756, EC 2.7.1.11). Catalysed by 6-phosphofructokinase 1: pfkA_1 (CPRO_09910), pfkA_2 (CPRO_23860); ATP-dependent phosphofructokinase / diphosphate-dependent phosphofructokinase: pfp (CPRO_13500).
4) D-Fructose 1,6-bisphosphate <=> Glycerone phosphate + D-Glyceraldehyde 3-phosphate (R01068, EC 4.1.2.13). Catalysed by fructose-bisphosphate aldolase, class II: fba_1 (CPRO_06020), fba_2 (CPRO_09900).
5) Glycerone phosphate <=> D-Glyceraldehyde 3-phosphate. D-Glyceraldehyde 3-phosphate <=> Glycerone phosphate (R01015, EC 5.3.1.1). Catalysed by triosephosphate isomerase (TIM): tpiA (CPRO_25030).
6) D-Glyceraldehyde 3-phosphate <=> 3-Phospho-D-glyceroyl phosphate. D-Glyceraldehyde 3-phosphate + Orthophosphate + NAD+ <=> 3-Phospho-D-glyceroyl phosphate + NADH + H+ (R01061, EC 1.2.1.12). Catalysed by glyceraldehyde 3-phosphate dehydrogenase (phosphorylating): gapA_1 (CPRO_21380), gapA_2 (CPRO_21390).
7) 3-Phospho-D-glyceroyl phosphate <=> 3-Phospho-D-glycerate. ATP + 3-Phospho-D-glycerate <=> ADP + 3-Phospho-D-glyceroyl phosphate (R01512, EC 2.7.2.3). Catalysed by phosphoglycerate kinase: pgk (CPRO_25050).
8) 3-Phospho-D-glycerate <=> 2-Phospho-D-glycerate. 2-Phospho-D-glycerate <=> 3-Phospho-D-glycerate (R01518, EC 5.4.2.12). Catalysed by 2,3-bisphosphoglycerate-independent phosphoglycerate mutase: gpmI (CPRO_25020).
9) 2-Phospho-D-glycerate <=> Phosphoenolpyruvate. 2-Phospho-D-glycerate <=> Phosphoenolpyruvate + H2O (R00658, EC 4.2.1.11). Catalysed by enolase 1/2/3: eno_2 (CPRO_25010).
10) Phosphoenolpyruvate => Pyruvate. ATP + Pyruvate <=> ADP + Phosphoenolpyruvate (R00200, EC 2.7.1.40). Catalysed by pyruvate kinase: pyk (CPRO_23850).

Pentose phosphate pathway, non-oxidative phase, fructose-6P => ribose-5P (module M00007, complete in this genome):
1) D-Fructose 6-phosphate + D-Glyceraldehyde 3-phosphate <=> D-Erythrose 4-phosphate + D-Xylulose 5-phosphate (R01067, EC 2.2.1.1). Catalysed by transketolase: tkt (CPRO_05320).
2) D-Erythrose 4-phosphate + D-Fructose 6-phosphate <=> Sedoheptulose 7-phosphate + D-Glyceraldehyde 3-phosphate. Sedoheptulose 7-phosphate + D-Glyceraldehyde 3-phosphate <=> D-Erythrose 4-phosphate + D-Fructose 6-phosphate (R08575, EC 2.2.1.2). Catalysed by transaldolase: tal (CPRO_05310).
3) Sedoheptulose 7-phosphate + D-Glyceraldehyde 3-phosphate <=> D-Ribose 5-phosphate + D-Xylulose 5-phosphate (R01641, EC 2.2.1.1). Catalysed by transketolase: tkt.
4) D-Xylulose 5-phosphate <=> D-Ribulose 5-phosphate. D-Ribulose 5-phosphate <=> D-Xylulose 5-phosphate (R01529, EC 5.1.3.1). Catalysed by ribulose-phosphate 3-epimerase: rpe (CPRO_22800).
5) D-Ribulose 5-phosphate <=> D-Ribose 5-phosphate. D-Ribose 5-phosphate <=> D-Ribulose 5-phosphate (R01056, EC 5.3.1.6). Catalysed by ribose 5-phosphate isomerase B: ywlF (CPRO_27080).

Serine biosynthesis, glycerate-3P => serine (module M00020, complete in this genome):
1) 3-Phospho-D-glycerate => 3-Phosphonooxypyruvate. 3-Phospho-D-glycerate + NAD+ <=> 3-Phosphonooxypyruvate + NADH + H+ (R01513, EC 1.1.1.95). Catalysed by D-3-phosphoglycerate dehydrogenase / 2-oxoglutarate reductase: serA (CPRO_29330).
2) 3-Phosphonooxypyruvate => O-Phospho-L-serine. O-Phospho-L-serine + 2-Oxoglutarate <=> 3-Phosphonooxypyruvate + L-Glutamate (R04173, EC 2.6.1.52). Catalysed by phosphoserine aminotransferase: serC (CPRO_29320).
3) O-Phospho-L-serine => L-Serine. O-Phospho-L-serine + H2O <=> L-Serine + Orthophosphate (R00582, EC 3.1.3.3). Catalysed by phosphoserine phosphatase: pspA (CPRO_25420).

Citrate cycle, first carbon oxidation, oxaloacetate => 2-oxoglutarate (module M00010, complete in this genome):
1) Oxaloacetate + Acetyl-CoA <=> Citrate. Citrate + CoA <=> Acetyl-CoA + H2O + Oxaloacetate (R00351, EC 2.3.3.3). Catalysed by citrate (Re)-synthase: leuA_1 (CPRO_08880).
2) Citrate => Isocitrate. Citrate <=> cis-Aconitate + H2O (R01325, EC 4.2.1.3). Catalysed by aconitate hydratase: hacA (CPRO_08870). Then: Isocitrate <=> cis-Aconitate + H2O (R01900, EC 4.2.1.3). Catalysed by aconitate hydratase: hacA. Alternatively: Citrate <=> Isocitrate (R01324, EC 4.2.1.3). Catalysed by aconitate hydratase: hacA.
3) Isocitrate <=> 2-Oxoglutarate. Isocitrate + NAD+ <=> 2-Oxoglutarate + CO2 + NADH + H+ (R00709, EC 1.1.1.41). Catalysed by isocitrate dehydrogenase (NAD+): icd (CPRO_08860).

Pyruvate oxidation, pyruvate => acetyl-CoA (module M00307, complete in this genome):
1) Pyruvate + Thiamin diphosphate => 2-(alpha-Hydroxyethyl)thiamine diphosphate. Reaction R00014. No gene is listed for this step.
2) 2-(alpha-Hydroxyethyl)thiamine diphosphate + Enzyme N6-(lipoyl)lysine => [Dihydrolipoyllysine-residue acetyltransferase] S-acetyldihydrolipoyllysine + Thiamin diphosphate. Reaction R03270. No gene is listed for this step.
3) [Dihydrolipoyllysine-residue acetyltransferase] S-acetyldihydrolipoyllysine => Acetyl-CoA + Enzyme N6-(dihydrolipoyl)lysine. Acetyl-CoA + Enzyme N6-(dihydrolipoyl)lysine <=> CoA + [Dihydrolipoyllysine-residue acetyltransferase] S-acetyldihydrolipoyllysine (R02569, EC 2.3.1.12). Catalysed by pyruvate dehydrogenase E2 component (dihydrolipoyllysine-residue acetyltransferase): pdhC_1 (CPRO_10470), pdhC_2 (CPRO_22120), pdhC_3 (CPRO_23380).
- Alternative to steps 1-3: Pyruvate => Acetyl-CoA. Pyruvate + CoA + NAD+ <=> Acetyl-CoA + CO2 + NADH + H+ (R00209, EC 1.2.1.104). Catalysed by dihydrolipoyl dehydrogenase: lpd_1 (CPRO_10480), pdhD_1 (CPRO_11680), lpd_2 (CPRO_22110), pdhD_2 (CPRO_23370); pyruvate dehydrogenase E2 component (dihydrolipoyllysine-residue acetyltransferase): pdhC_1, pdhC_2, pdhC_3. Alternatively: 2 Reduced ferredoxin + Acetyl-CoA + CO2 + 2 H+ <=> 2 Oxidized ferredoxin + Pyruvate + CoA (R01196, EC 1.2.7.1, 1.2.7.11). Catalysed by pyruvate ferredoxin oxidoreductase alpha subunit: padG_2 (CPRO_10270); pyruvate ferredoxin oxidoreductase beta subunit: porB (CPRO_10280); pyruvate ferredoxin oxidoreductase delta subunit: porD_1 (CPRO_10260); pyruvate ferredoxin oxidoreductase gamma subunit: porC_2 (CPRO_10250); 2-oxoglutarate/2-oxoacid ferredoxin oxidoreductase subunit alpha: padG_1 (CPRO_08300); 2-oxoglutarate/2-oxoacid ferredoxin oxidoreductase subunit beta: korB (CPRO_08310); pyruvate-ferredoxin/flavodoxin oxidoreductase: nifJ_1 (CPRO_16190), nifJ_2 (CPRO_23920), nifJ_3 (CPRO_29790). Alternatively: Pyruvate + CoA + Oxidized flavodoxin <=> Acetyl-CoA + CO2 + Reduced flavodoxin (R10866, EC 1.2.8.1). Catalysed by pyruvate-ferredoxin/flavodoxin oxidoreductase: nifJ_1, nifJ_2, nifJ_3.
4) Enzyme N6-(dihydrolipoyl)lysine => Enzyme N6-(lipoyl)lysine. Enzyme N6-(dihydrolipoyl)lysine + NAD+ <=> Enzyme N6-(lipoyl)lysine + NADH + H+ (R07618, EC 1.8.1.4). Catalysed by dihydrolipoyl dehydrogenase: lpd_1, pdhD_1, lpd_2, pdhD_2.

Cysteine biosynthesis, serine => cysteine (module M00021, complete in this genome):
1) L-Serine => O-Acetyl-L-serine. L-Serine + Acetyl-CoA <=> O-Acetyl-L-serine + CoA (R00586, EC 2.3.1.30). Catalysed by serine O-acetyltransferase: cysE (CPRO_22460).
2) O-Acetyl-L-serine + Hydrogen sulfide => L-Cysteine. O-Acetyl-L-serine + Hydrogen sulfide <=> L-Cysteine + Acetate (R00897, EC 2.5.1.47). Catalysed by cysteine synthase: cysK1_1 (CPRO_10150), mccA (CPRO_10200), cysK1_2 (CPRO_10320), cysK1_3 (CPRO_27670).

Phosphate acetyltransferase-acetate kinase pathway, acetyl-CoA => acetate (module M00579, complete in this genome):
1) Acetyl-CoA <=> Acetyl phosphate. Acetyl-CoA + Orthophosphate <=> CoA + Acetyl phosphate (R00230, EC 2.3.1.8). Catalysed by phosphate acetyltransferase: pta (CPRO_23750).
2) Acetyl phosphate <=> Acetate. ATP + Acetate <=> ADP + Acetyl phosphate (R00315, EC 2.7.2.1). Catalysed by acetate kinase: ackA (CPRO_23760).

Glycine cleavage system (module M00621, partly present):
1) Glycine + Lipoylprotein <=> [Protein]-S8-aminomethyldihydrolipoyllysine + CO2 (R03425, EC 1.4.4.2). Catalysed by glycine cleavage system P protein (glycine dehydrogenase) subunit 2: gcvPB (CPRO_11670).
2) [Protein]-S8-aminomethyldihydrolipoyllysine + Tetrahydrofolate <=> Dihydrolipoylprotein + 5,10-Methylenetetrahydrofolate + Ammonia (R04125, EC 2.1.2.10). Catalysed by glycine cleavage system T protein (aminomethyltransferase): gcvT (CPRO_11630).
3) Dihydrolipoylprotein => Lipoylprotein. Dihydrolipoylprotein + NAD+ <=> Lipoylprotein + NADH + H+ (R03815, EC 1.8.1.4). Catalysed by dihydrolipoyl dehydrogenase: lpd_1, pdhD_1, lpd_2, pdhD_2.
4) From the substrate of step 2: Glycine + Tetrahydrofolate => Ammonia + 5,10-Methylenetetrahydrofolate. Glycine + Tetrahydrofolate + NAD+ <=> 5,10-Methylenetetrahydrofolate + Ammonia + CO2 + NADH + H+ (R01221, EC 1.4.1.27). Catalysed by glycine cleavage system P protein (glycine dehydrogenase) subunit 2: gcvPB; dihydrolipoyl dehydrogenase: lpd_1, pdhD_1, lpd_2, pdhD_2; glycine cleavage system T protein (aminomethyltransferase): gcvT; glycine cleavage system H protein: gcvH (CPRO_11640).

Semi-phosphorylative Entner-Doudoroff pathway, gluconate => glycerate-3P (module M00308, partly present):
1) D-Gluconic acid => 2-Dehydro-3-deoxy-D-gluconate. Reaction R01538. No gene is listed for this step.
2) 2-Dehydro-3-deoxy-D-gluconate => 2-Dehydro-3-deoxy-6-phospho-D-gluconate. ATP + 2-Dehydro-3-deoxy-D-gluconate <=> ADP + 2-Dehydro-3-deoxy-6-phospho-D-gluconate (R01541, EC 2.7.1.45). Catalysed by 2-dehydro-3-deoxygluconokinase: kdgK (CPRO_09670).
3) 2-Dehydro-3-deoxy-6-phospho-D-gluconate <=> D-Glyceraldehyde 3-phosphate + Pyruvate (R05605, EC 4.1.2.14). Catalysed by 2-dehydro-3-deoxyphosphogluconate aldolase / (4S)-4-hydroxy-2-oxoglutarate aldolase: eda (CPRO_09660).
4) D-Glyceraldehyde 3-phosphate <=> 3-Phospho-D-glyceroyl phosphate. Reaction R01061 (gapA_1, gapA_2), as in step 6 of module M00001.
5) 3-Phospho-D-glyceroyl phosphate <=> 3-Phospho-D-glycerate. Reaction R01512 (pgk), as in step 7 of module M00001.

Further reactions:
- Acetyl-CoA => Malonyl-CoA. ATP + Acetyl-CoA + HCO3- <=> ADP + Orthophosphate + Malonyl-CoA (R00742, EC 6.4.1.2). Catalysed by acetyl-CoA carboxylase, biotin carboxylase subunit: accC (CPRO_06580); acetyl-CoA carboxylase biotin carboxyl carrier protein: accB (CPRO_06560).
- Fumarate <=> (S)-Malate. (S)-Malate <=> Fumarate + H2O (R01082, EC 4.2.1.2). Catalysed by fumarate hydratase, class II: fumC (CPRO_11740).
- Succinyl-CoA => Succinate semialdehyde. Succinyl-CoA + NADPH + H+ <=> Succinate semialdehyde + NADP+ + CoA (R09280, EC 1.2.1.76). Catalysed by succinate-semialdehyde dehydrogenase: sucD_1 (CPRO_14650), sucD_2 (CPRO_16270).
- Crotonoyl-CoA <=> (S)-3-Hydroxybutanoyl-CoA. (S)-3-Hydroxybutanoyl-CoA <=> Crotonoyl-CoA + H2O (R03026, EC 4.2.1.150). Catalysed by short-chain-enoyl-CoA hydratase: echA8 (CPRO_16160).
- D-Erythrose 4-phosphate + Glycerone phosphate => Sedoheptulose 1,7-bisphosphate. Sedoheptulose 1,7-bisphosphate <=> Glycerone phosphate + D-Erythrose 4-phosphate (R01829, EC 4.1.2.13). Catalysed by fructose-bisphosphate aldolase, class II: fba_1, fba_2.
- Pyruvate => Phosphoenolpyruvate. ATP + Pyruvate + Orthophosphate <=> AMP + Phosphoenolpyruvate + Diphosphate (R00206, EC 2.7.9.1). Catalysed by pyruvate, orthophosphate dikinase: ppdK (CPRO_02870).
- Pyruvate => Oxaloacetate. ATP + Pyruvate + HCO3- <=> ADP + Orthophosphate + Oxaloacetate (R00344, EC 6.4.1.1). Catalysed by pyruvate carboxylase: cfiB (CPRO_13570).
- Succinyl-CoA <=> 2-Oxoglutarate. 2 Reduced ferredoxin + Succinyl-CoA + CO2 + 2 H+ <=> 2 Oxidized ferredoxin + 2-Oxoglutarate + CoA (R01197, EC 1.2.7.11, 1.2.7.3). Catalysed by 2-oxoglutarate/2-oxoacid ferredoxin oxidoreductase subunit alpha: padG_1; 2-oxoglutarate/2-oxoacid ferredoxin oxidoreductase subunit beta: korB; 2-oxoglutarate ferredoxin oxidoreductase subunit delta: ndhI_1 (CPRO_08290); 2-oxoglutarate ferredoxin oxidoreductase subunit gamma: porC_1 (CPRO_08320).
- Glycine => L-Serine. 5,10-Methylenetetrahydrofolate + Glycine + H2O <=> Tetrahydrofolate + L-Serine (R00945, EC 2.1.2.1). Catalysed by glycine hydroxymethyltransferase: glyA (CPRO_12030).
- D-Glycerate => 2-Phospho-D-glycerate. D-Glycerate + ATP <=> 2-Phospho-D-glycerate + ADP (R08572, EC 2.7.1.165). Catalysed by glycerate 2-kinase: CPRO_12720.
- (S)-Malate <=> Pyruvate. (S)-Malate + NAD+ <=> Pyruvate + CO2 + NADH + H+ (R00214, EC 1.1.1.38). Catalysed by malate dehydrogenase (oxaloacetate-decarboxylating): CPRO_11760.
- Formate + Tetrahydrofolate => 10-Formyltetrahydrofolate. Tetrahydrofolate + Formate + ATP <=> ADP + Orthophosphate + 10-Formyltetrahydrofolate (R00943, EC 6.3.4.3). Catalysed by formate--tetrahydrofolate ligase: fhs (CPRO_03940).
- 10-Formyltetrahydrofolate => 5,10-Methenyltetrahydrofolate. 5,10-Methenyltetrahydrofolate + H2O <=> 10-Formyltetrahydrofolate + H+ (R01655, EC 3.5.4.9). Catalysed by methylenetetrahydrofolate dehydrogenase (NADP+) / methenyltetrahydrofolate cyclohydrolase: folD (CPRO_03950).
- 5,10-Methenyltetrahydrofolate => 5,10-Methylenetetrahydrofolate. 5,10-Methylenetetrahydrofolate + NADP+ <=> 5,10-Methenyltetrahydrofolate + NADPH (R01220, EC 1.5.1.5). Catalysed by methylenetetrahydrofolate dehydrogenase (NADP+) / methenyltetrahydrofolate cyclohydrolase: folD.
- Propanoyl-CoA => Propenoyl-CoA. Electron-transferring flavoprotein + Propanoyl-CoA <=> Reduced electron-transferring flavoprotein + Propenoyl-CoA (R04432, EC 1.3.8.1). Catalysed by butyryl-CoA dehydrogenase: acdA_1 (CPRO_04760), acdA_2 (CPRO_28180).
- D-Ribose 5-phosphate <=> 5-Phospho-alpha-D-ribose 1-diphosphate. ATP + D-Ribose 5-phosphate <=> AMP + 5-Phospho-alpha-D-ribose 1-diphosphate (R01049, EC 2.7.6.1). Catalysed by ribose-phosphate pyrophosphokinase: prs_1 (CPRO_26820).
- (Z)-But-2-ene-1,2,3-tricarboxylate <=> (2S,3R)-3-Hydroxybutane-1,2,3-tricarboxylate. (2S,3R)-3-Hydroxybutane-1,2,3-tricarboxylate <=> (Z)-But-2-ene-1,2,3-tricarboxylate + H2O (R04425, EC 4.2.1.99). Catalysed by aconitate hydratase A / 2-methylisocitrate dehydratase: hacA.
- D-Glyceraldehyde => D-Glycerate. D-Glyceraldehyde + H2O + Oxidized ferredoxin <=> D-Glycerate + H+ + Reduced ferredoxin (R08571, EC 1.2.7.5). Catalysed by aldehyde:ferredoxin oxidoreductase: ydhV (CPRO_17430).
- Butanoyl-CoA => Crotonoyl-CoA. Butanoyl-CoA + FAD <=> FADH2 + Crotonoyl-CoA (R01175, EC 1.3.8.1). Catalysed by butyryl-CoA dehydrogenase: acdA_1, acdA_2.
- 2-Oxoglutarate => Succinyl-CoA. 2-Oxoglutarate + CoA + NAD+ <=> Succinyl-CoA + CO2 + NADH + H+ (R08549, EC 1.2.1.105). Catalysed by dihydrolipoyl dehydrogenase: lpd_1, pdhD_1, lpd_2, pdhD_2.
- alpha-D-Glucose 6-phosphate <=> beta-D-Fructose 6-phosphate (R02740, EC 5.3.1.9). Catalysed by glucose-6-phosphate isomerase: pgi.
- L-Serine => Ammonia + Pyruvate. L-Serine <=> Pyruvate + Ammonia (R00220, EC 4.3.1.17, 4.3.1.19). Catalysed by L-serine dehydratase: sdhA (CPRO_20460), sdhB (CPRO_20470); threonine dehydratase: tdcB (CPRO_03900).

Modules complete in this genome:
- Serine biosynthesis, glycerate-3P => serine (M00020)
- Cysteine biosynthesis, serine => cysteine (M00021)
- Citrate cycle, first carbon oxidation, oxaloacetate => 2-oxoglutarate (M00010)
- Glycolysis, core module involving three-carbon compounds (M00002)
- PRPP biosynthesis, ribose-5P => PRPP (M00005)
- Glycolysis (Embden-Meyerhof pathway), glucose => pyruvate (M00001)
- Pentose phosphate pathway, non-oxidative phase, fructose-6P => ribose-5P (M00007)
- Phosphate acetyltransferase-acetate kinase pathway, acetyl-CoA => acetate (M00579)
- Pyruvate oxidation, pyruvate => acetyl-CoA (M00307)
